Gut microbiome atlas model msp_1634: Pyrimidine metabolism
Organism: Slackia piriformis (metagenomic species pangenome msp_1634)
16 reactions.
The model file names no subsystems; reactions are grouped by the subsystem or pathway that their identifiers have in BiGG, VMH, KEGG or MetaCyc, so a group may be only a fragment of its pathway.

- ATP + 2'-Deoxy-5-hydroxymethylcytidine-5'-diphosphate ⇌ ADP + 2'-Deoxy-5-hydroxymethylcytidine-5'-triphosphate in the cytosol. rxn00107 (EC 2.7.4.6), no gene assigned.
- ATP + UDP ⇌ ADP + UTP in the cytosol. ATP:nucleoside-diphosphate phosphatransferase (EC 2.7.4.6), no gene assigned.
- H2O + ATP + L-Glutamine + UTP → ADP + Phosphate + L-Glutamate + CTP + 2 H+ in the cytosol. UTP:ammonia ligase(ADP-forming) (EC 6.3.4.2), no gene assigned.
- ATP + CDP ⇌ ADP + CTP in the cytosol. ATP:nucleoside-diphosphate phosphatransferase (EC 2.7.4.6), no gene assigned.
- Uracil + PRPP → PPi + UMP in the cytosol. UMP:pyrophosphate phosphoribosyltransferase (EC 2.4.2.9), no gene assigned.
- ATP + UMP ⇌ ADP + UDP in the cytosol. ATP:nucleoside-phosphate phosphotransferase (EC 2.7.4.4, 2.7.4.14, 2.7.4.22, 2.7.4.-), no gene assigned.
- H+ + Orotidylic acid ⇌ CO2 + UMP in the cytosol. Orotidine-5'-phosphate carboxy-lyase (EC 4.1.1.23), no gene assigned.
- NADH + H+ + Uracil → NAD + Hydrouracil in the cytosol. 5,6-Dihydrouracil:NAD+ oxidoreductase (EC 1.3.1.1), no gene assigned.
- L-Aspartate + Carbamoylphosphate → Phosphate + 2 H+ + N-Carbamoyl-L-aspartate in the cytosol. Carbamoyl-phosphate:L-aspartate carbamoyltransferase (EC 2.1.3.2), no gene assigned.
- NADH + H+ + Thymine → NAD + Dihydrothymine in the cytosol. 5,6-Dihydrothymine:NAD+ oxidoreductase (EC 1.3.1.1), no gene assigned.
- NADH + H+ + Orotate → NAD + S-Dihydroorotate in the cytosol. (S)-Dihydroorotate:(acceptor) oxidoreductase (EC 1.3.1.14, 1.3.99.11, 1.3.3.2), no gene assigned.
- PRPP + Orotate → PPi + Orotidylic acid in the cytosol. Orotidine-5'-phosphate:pyrophosphate phosphoribosyltransferase (EC 2.4.2.10), no gene assigned.
- ATP + dTMP ⇌ ADP + dTDP in the cytosol. ATP:dTMP phosphotransferase (EC 2.7.4.12, 2.7.4.9), no gene assigned.
- UDP + trdrd → H2O + dUDP + trdox in the cytosol. 2'-Deoxyuridine 5'-diphosphate:oxidized-thioredoxin (EC 1.17.4.1), no gene assigned.
- ATP + dUDP ⇌ ADP + dUTP in the cytosol. ATP:nucleoside-diphosphate phosphatransferase (EC 2.7.4.6), no gene assigned.
- H2O + dUTP → PPi + dUMP in the cytosol. dUTP nucleotidohydrolase (EC 3.6.1.19, 3.6.1.23), no gene assigned.